GCA_900637515.1 (dienerlab/2026_strain_course): glyphosate degradation III
Organism: an organism or community that the file does not name
3 reactions and 2 genes.

1. diphosphate phosphohydrolase, EC 3.6.1.1
   H2O + PPi → 2 Phosphate + H+  (cytosol)
   Genes: LR134375_1_437 or LR134375_1_903
   KEGG R00004; MetaNetX MNXR100808

2. Triphosphate phosphohydrolase, EC 3.6.1.1
   H2O + Triphosphate → PPi + Phosphate + H+  (cytosol)
   Genes: LR134375_1_437 or LR134375_1_903
   KEGG R00138; MetaNetX MNXR103069

3. GMP:diphosphate 5-phospho-alpha-D-ribosyltransferase, EC 2.4.2.22
   PRPP + Guanine → PPi + H+ + GMP  (cytosol)
   KEGG R01229; MetaNetX MNXR100409

Genes: LR134375_1_437, LR134375_1_903